AGORA 1.03 Eggerthella lenta DSM 2243: Glycerophospholipid metabolism
Organism: Eggerthella lenta DSM 2243
141 reactions and 14 genes.

1. 14-methyl-hexa-decanoyl-ACP[acyl-carrier-protein] transferase (AIHPDCOATA)
   14-methyl-hexa-decanoyl-ACP + CoA <=> acyl carrier protein + fa12coa,Anteiso-C17:0 CoA Anteisoheptadecanoyl-CoA  (cytosol)
   Genes: g.1738.peg.2435

2. 2-methylbutanoyl-CoA[acyl-carrier-protein] transferase (2MBCOATA)
   2-methylbutanoyl-CoA(4-) + acyl carrier protein <=> 2-methylbutanoyl-ACP,2-methylbutyryl-ACP + CoA  (cytosol)
   Genes: g.1738.peg.2435

3. 12-methyl-tetra-decanoyl-ACP[acyl-carrier-protein] transferase (AIPDCOATA)
   12-methyl-tetra-decanoyl-ACP + CoA <=> acyl carrier protein + fa4coa,Anteiso-C15:0 CoA Anteisopentadecanoyl-CoA  (cytosol)
   Genes: g.1738.peg.2435

4. 2-methylpropionyl-CoA[acyl-carrier-protein] transferase (IBCOATA)
   acyl carrier protein + isobutyryl-CoA(4-) <=> 2-methylpropionyl-ACP,isobutyryl-ACP + CoA  (cytosol)
   Genes: g.1738.peg.2435

5. 14-methyl-pentadecanoyl-ACP[acyl-carrier-protein] transferase (IHDCOATA)
   14-methyl-pentadecanoyl-ACP + CoA <=> acyl carrier protein + fa6coa,Iso-C16:0 CoA Isohexadecanoyl-CoA  (cytosol)
   Genes: g.1738.peg.2435

6. 15-methyl-hexa-decanoyl-ACP[acyl-carrier-protein] transferase (IHPDCOATA)
   15-methyl-hexa-decanoyl-ACP + CoA <=> acyl carrier protein + fa11coa, Iso-C17:0 CoA Isoheptadecanoyl-CoA  (cytosol)
   Genes: g.1738.peg.2435

7. 13-methyl-tetra-decanoyl-ACP[acyl-carrier-protein] transferase (IPDCOATA)
   13-methyl-tetra-decanoyl-ACP + CoA <=> acyl carrier protein + fa3coa,Iso-C15:0 CoA Isopentadecanoyl-CoA  (cytosol)
   Genes: g.1738.peg.2435

8. 12-methyl-tridecanoyl-ACP[acyl-carrier-protein] transferase (ITDCOATA)
   12-methyl-tridecanoyl-ACP + CoA <=> acyl carrier protein + fa1coa,Iso-C14:0 CoA Isotetradecanoyl-CoA  (cytosol)
   Genes: g.1738.peg.2435

9. 3-methylbutanoyl-CoA[acyl-carrier-protein] transferase (IVCOATA)
   acyl carrier protein + Isovaleryl-CoA <=> 3-methylbutanoyl-ACP,isovaleryl-ACP + CoA  (cytosol)
   Genes: g.1738.peg.2435

10. hexadecanoyl-ACP[acyl-carrier-protein] transferase (PMTCOATA)
   CoA + Palmitoyl-ACP (n-C16:0ACP) <=> acyl carrier protein + Palmitoyl-CoA (n-C16:0CoA)  (cytosol)
   Genes: g.1738.peg.2435

11. stearyl-ACP[acyl-carrier-protein] transferase (STCOATA)
   CoA + Octadecanoyl-ACP (n-C18:0ACP) <=> acyl carrier protein + Stearoyl-CoA (n-C18:0CoA)  (cytosol)
   Genes: g.1738.peg.2435

12. tetradecanoyl-ACP[acyl-carrier-protein] transferase (TDCOATA)
   CoA + Myristoyl-ACP (n-C14:0ACP) <=> acyl carrier protein + Tetradecanoyl-CoA (n-C14:0CoA)  (cytosol)
   Genes: g.1738.peg.2435

13. myristoyl-1-acylglycerol-3-phosphate O-acyltransferase (ACOAAGPAT140)
   1-tetradecanoyl-sn-glycerol 3-phosphate + Tetradecanoyl-CoA (n-C14:0CoA) => CoA + 1,2-ditetradecanoyl-sn-glycerol 3-phosphate  (cytosol)
   Genes: g.1738.peg.1490

14. CDP-diacylglycerol synthetase (n-C14:0) (DASYN140), EC 2.7.7.41
   CTP + H+ + 1,2-ditetradecanoyl-sn-glycerol 3-phosphate => CDP-1,2-ditetradecanoylglycerol + Diphosphate  (cytosol)
   Genes: g.1738.peg.2241

15. Phosphatidylglycerol synthase (n-C14:0) (PGSA140)
   CDP-1,2-ditetradecanoylglycerol + Glycerol 3-phosphate => CMP + H+ + Phosphatidylglycerophosphate (ditetradecanoyl, n-C14:0)  (cytosol)
   Genes: g.1738.peg.2983

16. stearoyl-1-acylglycerol-3-phosphate O-acyltransferase (ACOAAGPAT180)
   1-octadecanoyl-sn-glycerol 3-phosphate + Stearoyl-CoA (n-C18:0CoA) => CoA + 1,2-dioctadecanoyl-sn-glycerol 3-phosphate  (cytosol)
   Genes: g.1738.peg.1490

17. CDP-diacylglycerol synthetase (n-C18:0) (DASYN180), EC 2.7.7.41
   CTP + H+ + 1,2-dioctadecanoyl-sn-glycerol 3-phosphate => CDP-1,2-dioctadecanoylglycerol + Diphosphate  (cytosol)
   Genes: g.1738.peg.2241

18. Phosphatidylglycerol synthase (n-C18:0) (PGSA180), EC 2.7.8.5
   CDP-1,2-dioctadecanoylglycerol + Glycerol 3-phosphate => CMP + H+ + Phosphatidylglycerophosphate (dioctadecanoyl, n-C18:0)  (cytosol)
   Genes: g.1738.peg.2983

19. phosphatidylglycerol phosphate phosphatase (n-C18:0) (PGPP180), EC 3.1.3.27
   H2O + Phosphatidylglycerophosphate (dioctadecanoyl, n-C18:0) => Phosphatidylglycerol (dioctadecanoyl, n-C18:0) + phosphate  (cytosol)

20. stearoyl-cardiolipin synthase (CLPNS180)
   2 Phosphatidylglycerol (dioctadecanoyl, n-C18:0) <=> cardiolipin (tetraoctadecanoyl, n-C18:0) + Glycerol  (cytosol)

21. anteisoheptadecanoyl-cardiolipin synthase (CLPNSAI17)
   2 Phosphatidylglycerol (14-methyl-hexadecanoyl, anteiso-C17) <=> cardiolipin (14-methyl-hexadecanoyl, anteiso-C17) + Glycerol  (cytosol)

22. isoheptadecanoyl-cardiolipin synthase (CLPNSI17)
   2 Phosphatidylglycerol (15-methyl-hexadecanoyl, iso-C17) <=> cardiolipin (15-methyl-hexadecanoyl, iso-C17) + Glycerol  (cytosol)

23. Glycerol Kinase (GLYK), EC 2.7.1.30
   ATP + Glycerol => ADP + Glycerol 3-phosphate + H+  (cytosol)
   Genes: g.1738.peg.1894

24. glycerol-3-phosphate acyltransferase (C12:0) (G3PAT120), EC 2.3.1.15
   Dodecanoyl-ACP (n-C12:0ACP) + Glycerol 3-phosphate => 1-acyl-sn-glycerol 3-phosphate(2-) + acyl carrier protein  (cytosol)
   Genes: g.1738.peg.1531 and g.1738.peg.1806

25. 1-tetradecanoyl-sn-glycerol 3-phosphate O-acyltransferase (n-C12:0) (AGPAT120), EC 2.3.1.51
   1-acyl-sn-glycerol 3-phosphate(2-) + Dodecanoyl-ACP (n-C12:0ACP) => acyl carrier protein + 1,2-didodecanoyl-sn-glycerol 3-phosphate  (cytosol)
   Genes: g.1738.peg.1490

26. CDP-diacylglycerol synthetase (n-C12:0) (DASYN120), EC 2.7.7.41
   CTP + H+ + 1,2-didodecanoyl-sn-glycerol 3-phosphate => CDP-1,2-didodecanoylglycerol + Diphosphate  (cytosol)
   Genes: g.1738.peg.2241

27. Phosphatidylglycerol synthase (n-C12:0) (PGSA120), EC 2.7.8.5
   CDP-1,2-didodecanoylglycerol + Glycerol 3-phosphate => CMP + H+ + Phosphatidylglycerophosphate (didodecanoyl, n-C12:0)  (cytosol)
   Genes: g.1738.peg.2983

28. Lysophospholipase L1 (2-acylglycerophosphotidate, n-C12:0) (LPLIPAL1A120)
   1-acyl-sn-glycerol 3-phosphate(2-) + H2O => laurate + Glycerol 3-phosphate + H+  (cytosol)
   Genes: g.1738.peg.1215 or g.1738.peg.2961

29. glycerol-3-phosphate acyltransferase (C14:0) (G3PAT140), EC 2.3.1.15
   Glycerol 3-phosphate + Myristoyl-ACP (n-C14:0ACP) => 1-tetradecanoyl-sn-glycerol 3-phosphate + acyl carrier protein  (cytosol)
   Genes: g.1738.peg.1531 and g.1738.peg.1806

30. 1-tetradecanoyl-sn-glycerol 3-phosphate O-acyltransferase (n-C14:0) (AGPAT140), EC 2.3.1.51
   1-tetradecanoyl-sn-glycerol 3-phosphate + Myristoyl-ACP (n-C14:0ACP) => acyl carrier protein + 1,2-ditetradecanoyl-sn-glycerol 3-phosphate  (cytosol)
   Genes: g.1738.peg.1490

31. Lysophospholipase L1 (2-acylglycerophosphotidate, n-C14:0) (LPLIPAL1A140)
   1-tetradecanoyl-sn-glycerol 3-phosphate + H2O => Glycerol 3-phosphate + H+ + tetradecanoate (n-C14:0)  (cytosol)
   Genes: g.1738.peg.1215 or g.1738.peg.2961

32. glycerol-3-phosphate acyltransferase (C14:1) (G3PAT141), EC 2.3.1.15
   Glycerol 3-phosphate + cis-tetradec-7-enoyl-[acyl-carrier protein] (n-C14:1) => 1-tetradec-7-enoyl-sn-glycerol 3-phosphate + acyl carrier protein  (cytosol)
   Genes: g.1738.peg.1531 and g.1738.peg.1806

33. 1-tetradec-7-enoyl-sn-glycerol 3-phosphate O-acyltransferase (n-C14:1) (AGPAT141), EC 2.3.1.51
   1-tetradec-7-enoyl-sn-glycerol 3-phosphate + cis-tetradec-7-enoyl-[acyl-carrier protein] (n-C14:1) => acyl carrier protein + 1,2-ditetradec-7-enoyl-sn-glycerol 3-phosphate  (cytosol)
   Genes: g.1738.peg.1490

34. CDP-diacylglycerol synthetase (n-C14:1) (DASYN141), EC 2.7.7.41
   CTP + H+ + 1,2-ditetradec-7-enoyl-sn-glycerol 3-phosphate => CDP-1,2-ditetradec-7-enoylglycerol + Diphosphate  (cytosol)
   Genes: g.1738.peg.2241

35. Phosphatidylglycerol synthase (n-C14:1) (PGSA141)
   CDP-1,2-ditetradec-7-enoylglycerol + Glycerol 3-phosphate => CMP + H+ + Phosphatidylglycerophosphate (ditetradec-7-enoyl, n-C14:1)  (cytosol)
   Genes: g.1738.peg.2983

36. Lysophospholipase L1 (2-acylglycerophosphotidate, n-C14:1) (LPLIPAL1A141)
   1-tetradec-7-enoyl-sn-glycerol 3-phosphate + H2O => Glycerol 3-phosphate + H+ + tetradecenoate (n-C14:1)  (cytosol)
   Genes: g.1738.peg.1215 or g.1738.peg.2961

37. glycerol-3-phosphate acyltransferase (C16:0) (G3PAT160), EC 2.3.1.15
   Glycerol 3-phosphate + Palmitoyl-ACP (n-C16:0ACP) => 1-hexadecanoyl-sn-glycerol 3-phosphate + acyl carrier protein  (cytosol)
   Genes: g.1738.peg.1531 and g.1738.peg.1806

38. palmitoyl-1-acylglycerol-3-phosphate O-acyltransferase (ACOAAGPAT160)
   1-hexadecanoyl-sn-glycerol 3-phosphate + Palmitoyl-CoA (n-C16:0CoA) => CoA + 1,2-dihexadecanoyl-sn-glycerol 3-phosphate  (cytosol)
   Genes: g.1738.peg.1490

39. CDP-diacylglycerol synthetase (n-C16:0) (DASYN160), EC 2.7.7.41
   CTP + H+ + 1,2-dihexadecanoyl-sn-glycerol 3-phosphate => CDP-1,2-dihexadecanoylglycerol + Diphosphate  (cytosol)
   Genes: g.1738.peg.2241

40. Phosphatidylglycerol synthase (n-C16:0) (PGSA160), EC 2.7.8.5
   CDP-1,2-dihexadecanoylglycerol + Glycerol 3-phosphate => CMP + H+ + Phosphatidylglycerophosphate (dihexadecanoyl, n-C16:0)  (cytosol)
   Genes: g.1738.peg.2983

41. 1-hexadecanoyl-sn-glycerol 3-phosphate O-acyltransferase (n-C16:0) (AGPAT160), EC 2.3.1.51
   1-hexadecanoyl-sn-glycerol 3-phosphate + Palmitoyl-ACP (n-C16:0ACP) => acyl carrier protein + 1,2-dihexadecanoyl-sn-glycerol 3-phosphate  (cytosol)
   Genes: g.1738.peg.1490

42. Lysophospholipase L1 (2-acylglycerophosphotidate, n-C16:0) (LPLIPAL1A160)
   1-hexadecanoyl-sn-glycerol 3-phosphate + H2O => Glycerol 3-phosphate + H+ + Hexadecanoate (n-C16:0)  (cytosol)
   Genes: g.1738.peg.1215 or g.1738.peg.2961

43. glycerol-3-phosphate acyltransferase (C16:1) (G3PAT161), EC 2.3.1.15
   Glycerol 3-phosphate + cis-hexadec-9-enoyl-[acyl-carrier protein] (n-C16:1) => 1-hexadec-9-enoyl-sn-glycerol 3-phosphate + acyl carrier protein  (cytosol)
   Genes: g.1738.peg.1531 and g.1738.peg.1806

44. 1-hexadec-7-enoyl-sn-glycerol 3-phosphate O-acyltransferase (n-C16:1) (AGPAT161), EC 2.3.1.51
   1-hexadec-9-enoyl-sn-glycerol 3-phosphate + cis-hexadec-9-enoyl-[acyl-carrier protein] (n-C16:1) => acyl carrier protein + 1,2-dihexadec-9-enoyl-sn-glycerol 3-phosphate  (cytosol)
   Genes: g.1738.peg.1490

45. CDP-diacylglycerol synthetase (n-C16:1) (DASYN161), EC 2.7.7.41
   CTP + H+ + 1,2-dihexadec-9-enoyl-sn-glycerol 3-phosphate => CDP-1,2-dihexadec-9-enoylglycerol + Diphosphate  (cytosol)
   Genes: g.1738.peg.2241

46. Phosphatidylglycerol synthase (n-C16:1) (PGSA161), EC 2.7.8.5
   CDP-1,2-dihexadec-9-enoylglycerol + Glycerol 3-phosphate => CMP + H+ + Phosphatidylglycerophosphate (dihexadec-9-enoyl, n-C16:1)  (cytosol)
   Genes: g.1738.peg.2983

47. Lysophospholipase L1 (2-acylglycerophosphotidate, n-C16:1) (LPLIPAL1A161)
   1-hexadec-9-enoyl-sn-glycerol 3-phosphate + H2O => Glycerol 3-phosphate + H+ + Hexadecenoate (n-C16:1)  (cytosol)
   Genes: g.1738.peg.1215 or g.1738.peg.2961

48. glycerol-3-phosphate acyltransferase (C18:0) (G3PAT180), EC 2.3.1.15
   Glycerol 3-phosphate + Octadecanoyl-ACP (n-C18:0ACP) => 1-octadecanoyl-sn-glycerol 3-phosphate + acyl carrier protein  (cytosol)
   Genes: g.1738.peg.1531 and g.1738.peg.1806

49. 1-octadecanoyl-sn-glycerol 3-phosphate O-acyltransferase (n-C18:0) (AGPAT180), EC 2.3.1.51
   1-octadecanoyl-sn-glycerol 3-phosphate + Octadecanoyl-ACP (n-C18:0ACP) => acyl carrier protein + 1,2-dioctadecanoyl-sn-glycerol 3-phosphate  (cytosol)
   Genes: g.1738.peg.1490

50. Lysophospholipase L1 (2-acylglycerophosphotidate, n-C18:0) (LPLIPAL1A180)
   1-octadecanoyl-sn-glycerol 3-phosphate + H2O => Glycerol 3-phosphate + H+ + octadecanoate (n-C18:0)  (cytosol)
   Genes: g.1738.peg.1215 or g.1738.peg.2961

51. glycerol-3-phosphate acyltransferase (C18:1) (G3PAT181), EC 2.3.1.15
   Glycerol 3-phosphate + cis-octadec-11-enoyl-[acyl-carrier protein] (n-C18:1) => 1-octadec-11-enoyl-sn-glycerol 3-phosphate + acyl carrier protein  (cytosol)
   Genes: g.1738.peg.1531 and g.1738.peg.1806

52. 1-octadec-7-enoyl-sn-glycerol 3-phosphate O-acyltransferase (n-C18:1) (AGPAT181), EC 2.3.1.51
   1-octadec-11-enoyl-sn-glycerol 3-phosphate + cis-octadec-11-enoyl-[acyl-carrier protein] (n-C18:1) => acyl carrier protein + 1,2-dioctadec-11-enoyl-sn-glycerol 3-phosphate  (cytosol)
   Genes: g.1738.peg.1490

53. CDP-diacylglycerol synthetase (n-C18:1) (DASYN181), EC 2.7.7.41
   CTP + H+ + 1,2-dioctadec-11-enoyl-sn-glycerol 3-phosphate => CDP-1,2-dioctadec-11-enoylglycerol + Diphosphate  (cytosol)
   Genes: g.1738.peg.2241

54. Phosphatidylglycerol synthase (n-C18:1) (PGSA181), EC 2.7.8.5
   CDP-1,2-dioctadec-11-enoylglycerol + Glycerol 3-phosphate => CMP + H+ + Phosphatidylglycerophosphate (dioctadec-11-enoyl, n-C18:1)  (cytosol)
   Genes: g.1738.peg.2983

55. Lysophospholipase L1 (2-acylglycerophosphotidate, n-C18:1) (LPLIPAL1A181)
   1-octadec-11-enoyl-sn-glycerol 3-phosphate + H2O => Glycerol 3-phosphate + H+ + octadecenoate (n-C18:1)  (cytosol)
   Genes: g.1738.peg.1215 or g.1738.peg.2961

56. anteisopentadecanoyl-glycerol-3-phosphate O-acyltransferase (G3PATAI15)
   fa4coa,Anteiso-C15:0 CoA Anteisopentadecanoyl-CoA + Glycerol 3-phosphate + H+ => 1-anteisopentadecanoyl-sn-glycerol 3-phosphate (12-methyl-tetradecanoyl, anteiso-C15) + CoA  (cytosol)
   Genes: g.1738.peg.1531 and g.1738.peg.1806

57. anteisopentadecanoyl-1-acylglycerol-3-phosphate O-acyltransferase (ACOAAGPATAI15)
   1-anteisopentadecanoyl-sn-glycerol 3-phosphate (12-methyl-tetradecanoyl, anteiso-C15) + fa4coa,Anteiso-C15:0 CoA Anteisopentadecanoyl-CoA => CoA + H+ + 1,2-dianteisopentadecanoyl-sn-glycerol 3-phosphate (12-methyl-tetradecanoyl, anteiso-C15)  (cytosol)
   Genes: g.1738.peg.1490

58. anteisopentadecanoyl-phosphatidate cytidylyltransferase (DASYNAI15)
   CTP + H+ + 1,2-dianteisopentadecanoyl-sn-glycerol 3-phosphate (12-methyl-tetradecanoyl, anteiso-C15) => CDP-1,2-dianteisopentadecanoylglycerol (12-methyl-tetradecanoyl, anteiso-C15) + Diphosphate  (cytosol)
   Genes: g.1738.peg.2241

59. anteisopentadecanoyl-CDPdiacylglycerolsn-glycerol-3-phosphate 3-phosphatidyltransferase (PGSAAI15)
   CDP-1,2-dianteisopentadecanoylglycerol (12-methyl-tetradecanoyl, anteiso-C15) + Glycerol 3-phosphate => CMP + H+ + Phosphatidylglycerophosphate (12-methyl-tetradecanoyl, anteiso-C15)  (cytosol)
   Genes: g.1738.peg.2983

60. anteisoheptadecanoyl-glycerol-3-phosphate O-acyltransferase (G3PATAI17)
   fa12coa,Anteiso-C17:0 CoA Anteisoheptadecanoyl-CoA + Glycerol 3-phosphate => 1-anteisoheptadecanoyl-sn-glycerol 3-phosphate (14-methyl-hexadecanoyl, anteiso-C17) + CoA  (cytosol)
   Genes: g.1738.peg.1531 and g.1738.peg.1806

61. anteisoheptadecanoyl-1-acylglycerol-3-phosphate O-acyltransferase (ACOAAGPATAI17)
   1-anteisoheptadecanoyl-sn-glycerol 3-phosphate (14-methyl-hexadecanoyl, anteiso-C17) + fa12coa,Anteiso-C17:0 CoA Anteisoheptadecanoyl-CoA => CoA + 1,2-dianteisoheptadecanoyl-sn-glycerol 3-phosphate (14-methyl-hexadecanoyl, anteiso-C17)  (cytosol)
   Genes: g.1738.peg.1490

62. anteisoheptadecanoyl-phosphatidate cytidylyltransferase (DASYNAI17)
   CTP + H+ + 1,2-dianteisoheptadecanoyl-sn-glycerol 3-phosphate (14-methyl-hexadecanoyl, anteiso-C17) => CDP-1,2-dianteisoheptadecanoylglycerol (14-methyl-hexadecanoyl, anteiso-C17) + Diphosphate  (cytosol)
   Genes: g.1738.peg.2241

63. anteisoheptadecanoyl-CDPdiacylglycerolsn-glycerol-3-phosphate 3-phosphatidyltransferase (PGSAAI17)
   CDP-1,2-dianteisoheptadecanoylglycerol (14-methyl-hexadecanoyl, anteiso-C17) + Glycerol 3-phosphate => CMP + H+ + Phosphatidylglycerophosphate (14-methyl-hexadecanoyl, anteiso-C17)  (cytosol)
   Genes: g.1738.peg.2983

64. anteisoheptadecanoyl-Phosphatidylglycerophosphate phosphohydrolase (PGPPAI17)
   H2O + Phosphatidylglycerophosphate (14-methyl-hexadecanoyl, anteiso-C17) => Phosphatidylglycerol (14-methyl-hexadecanoyl, anteiso-C17) + phosphate  (cytosol)

65. anteisoheptadecanoyl-CDPdiacylglycerol-serine O-phosphatidyltransferase (PSSAAI17)
   CDP-1,2-dianteisoheptadecanoylglycerol (14-methyl-hexadecanoyl, anteiso-C17) + L-serine => CMP + H+ + Phosphatidylserine (14-methyl-hexadecanoyl, anteiso-C17)  (cytosol)

66. anteisoheptadecanoyl-phosphatidylserine decarboxylase (PSDAI17)
   H+ + Phosphatidylserine (14-methyl-hexadecanoyl, anteiso-C17) => CO2 + Phosphatidylethanolamine (14-methyl-hexadecanoyl, anteiso-C17)  (cytosol)

67. isotetradecanoyl-glycerol-3-phosphate O-acyltransferase (G3PATI14)
   Glycerol 3-phosphate + H+ + fa1coa,Iso-C14:0 CoA Isotetradecanoyl-CoA => 1-isotetradecanoyl-sn-glycerol 3-phosphate (12-methyl-tridecanoyl, iso-C14) + CoA  (cytosol)
   Genes: g.1738.peg.1531 and g.1738.peg.1806

68. isotetradecanoyl-1-acylglycerol-3-phosphate O-acyltransferase (ACOAAGPATI14)
   1-isotetradecanoyl-sn-glycerol 3-phosphate (12-methyl-tridecanoyl, iso-C14) + fa1coa,Iso-C14:0 CoA Isotetradecanoyl-CoA => CoA + H+ + 1,2-diisotetradecanoyl-sn-glycerol 3-phosphate (12-methyl-tridecanoyl, iso-C14)  (cytosol)
   Genes: g.1738.peg.1490

69. isotetradecanoyl-phosphatidate cytidylyltransferase (DASYNI14)
   CTP + H+ + 1,2-diisotetradecanoyl-sn-glycerol 3-phosphate (12-methyl-tridecanoyl, iso-C14) => CDP-1,2-diisotetradecanoylglycerol (12-methyl-tridecanoyl, iso-C14) + Diphosphate  (cytosol)
   Genes: g.1738.peg.2241

70. isotetradecanoyl-CDPdiacylglycerolsn-glycerol-3-phosphate 3-phosphatidyltransferase (PGSAI14)
   CDP-1,2-diisotetradecanoylglycerol (12-methyl-tridecanoyl, iso-C14) + Glycerol 3-phosphate => CMP + H+ + Phosphatidylglycerophosphate (12-methyltridecanoyl, iso-C14)  (cytosol)
   Genes: g.1738.peg.2983

71. isopentadecanoyl-glycerol-3-phosphate O-acyltransferase (G3PATI15)
   Glycerol 3-phosphate + H+ + fa3coa,Iso-C15:0 CoA Isopentadecanoyl-CoA => 1-isopentadecanoyl-sn-glycerol 3-phosphate (13-methyl-tetradecanoyl, iso-C15) + CoA  (cytosol)
   Genes: g.1738.peg.1531 and g.1738.peg.1806

72. isopentadecanoyl-1-acylglycerol-3-phosphate O-acyltransferase (ACOAAGPATI15)
   1-isopentadecanoyl-sn-glycerol 3-phosphate (13-methyl-tetradecanoyl, iso-C15) + fa3coa,Iso-C15:0 CoA Isopentadecanoyl-CoA => CoA + H+ + 1,2-diisopentadecanoyl-sn-glycerol 3-phosphate (13-methyl-tetradecanoyl, iso-C15)  (cytosol)
   Genes: g.1738.peg.1490

73. isopentadecanoyl-phosphatidate cytidylyltransferase (DASYNI15)
   CTP + H+ + 1,2-diisopentadecanoyl-sn-glycerol 3-phosphate (13-methyl-tetradecanoyl, iso-C15) => CDP-1,2-diisopentadecanoylglycerol (13-methyl-tetradecanoyl, iso-C15) + Diphosphate  (cytosol)
   Genes: g.1738.peg.2241

74. isopentadecanoyl-CDPdiacylglycerolsn-glycerol-3-phosphate 3-phosphatidyltransferase (PGSAI15)
   CDP-1,2-diisopentadecanoylglycerol (13-methyl-tetradecanoyl, iso-C15) + Glycerol 3-phosphate => CMP + H+ + Phosphatidylglycerophosphate (13-methyltetradecanoyl, iso-C15)  (cytosol)
   Genes: g.1738.peg.2983

75. isohexadecanoyl-glycerol-3-phosphate O-acyltransferase (G3PATI16)
   Glycerol 3-phosphate + H+ + fa6coa,Iso-C16:0 CoA Isohexadecanoyl-CoA => 1-isohexadecanoyl-sn-glycerol 3-phosphate (14-methyl-pentadecanoyl, iso-C16) + CoA  (cytosol)
   Genes: g.1738.peg.1531 and g.1738.peg.1806

76. isohexadecanoyl-1-acylglycerol-3-phosphate O-acyltransferase (ACOAAGPATI16)
   1-isohexadecanoyl-sn-glycerol 3-phosphate (14-methyl-pentadecanoyl, iso-C16) + fa6coa,Iso-C16:0 CoA Isohexadecanoyl-CoA => CoA + H+ + 1,2-diisohexadecanoyl-sn-glycerol 3-phosphate (14-methyl-pentadecanoyl, iso-C16)  (cytosol)
   Genes: g.1738.peg.1490

77. isohexadecanoyl-phosphatidate cytidylyltransferase (DASYNI16)
   CTP + H+ + 1,2-diisohexadecanoyl-sn-glycerol 3-phosphate (14-methyl-pentadecanoyl, iso-C16) => CDP-1,2-diisohexadecanoylglycerol (14-methyl-pentadecanoyl, iso-C16) + Diphosphate  (cytosol)
   Genes: g.1738.peg.2241

78. isohexadecanoyl-CDPdiacylglycerolsn-glycerol-3-phosphate 3-phosphatidyltransferase (PGSAI16)
   CDP-1,2-diisohexadecanoylglycerol (14-methyl-pentadecanoyl, iso-C16) + Glycerol 3-phosphate => CMP + H+ + Phosphatidylglycerophosphate (14-methylpentadecanoyl, iso-C16)  (cytosol)
   Genes: g.1738.peg.2983

79. isoheptadecanoyl-glycerol-3-phosphate O-acyltransferase (G3PATI17)
   Glycerol 3-phosphate + fa11coa, Iso-C17:0 CoA Isoheptadecanoyl-CoA => 1-isoheptadecanoyl-sn-glycerol 3-phosphate (15-methyl-hexadecanoyl, iso-C17) + CoA  (cytosol)
   Genes: g.1738.peg.1531 and g.1738.peg.1806

80. isoheptadecanoyl-1-acylglycerol-3-phosphate O-acyltransferase (ACOAAGPATI17)
   1-isoheptadecanoyl-sn-glycerol 3-phosphate (15-methyl-hexadecanoyl, iso-C17) + fa11coa, Iso-C17:0 CoA Isoheptadecanoyl-CoA => CoA + 1,2-diisoheptadecanoyl-sn-glycerol 3-phosphate (15-methyl-hexadecanoyl, iso-C17)  (cytosol)
   Genes: g.1738.peg.1490

81. isoheptadecanoyl-phosphatidate cytidylyltransferase (DASYNI17)
   CTP + H+ + 1,2-diisoheptadecanoyl-sn-glycerol 3-phosphate (15-methyl-hexadecanoyl, iso-C17) => CDP-1,2-diisoheptadecanoylglycerol (15-methyl-hexadecanoyl, iso-C17) + Diphosphate  (cytosol)
   Genes: g.1738.peg.2241

82. isoheptadecanoyl-CDPdiacylglycerolsn-glycerol-3-phosphate 3-phosphatidyltransferase (PGSAI17)
   CDP-1,2-diisoheptadecanoylglycerol (15-methyl-hexadecanoyl, iso-C17) + Glycerol 3-phosphate => CMP + H+ + Phosphatidylglycerophosphate (15-methyl-hexadecanoyl, iso-C17)  (cytosol)
   Genes: g.1738.peg.2983

83. isoheptadecanoyl-Phosphatidylglycerophosphate phosphohydrolase (PGPPI17)
   H2O + Phosphatidylglycerophosphate (15-methyl-hexadecanoyl, iso-C17) => Phosphatidylglycerol (15-methyl-hexadecanoyl, iso-C17) + phosphate  (cytosol)

84. isoheptadecanoyl-CDPdiacylglycerol-serine O-phosphatidyltransferase (PSSAI17)
   CDP-1,2-diisoheptadecanoylglycerol (15-methyl-hexadecanoyl, iso-C17) + L-serine => CMP + H+ + Phosphatidylserine (15-methyl-hexadecanoyl, iso-C17)  (cytosol)

85. isoheptadecanoyl-phosphatidylserine decarboxylase (PSDI17)
   H+ + Phosphatidylserine (15-methyl-hexadecanoyl, iso-C17) => CO2 + Phosphatidylethanolamine (15-methyl-hexadecanoyl, iso-C17)  (cytosol)

86. Glycerol-3-Phosphate Dehydrogenase (NAD) (G3PD1), EC 1.1.1.8, 1.1.1.94
   Glycerol 3-phosphate + NAD+ <=> Dihydroxyacetone phosphate + H+ + NADH  (cytosol)
   Genes: g.1738.peg.1430

87. glycerol-3-phosphate dehydrogenase (NADP) (G3PD2), EC 1.1.1.94
   Glycerol 3-phosphate + NADP+ <=> Dihydroxyacetone phosphate + H+ + NADPH  (cytosol)
   Genes: g.1738.peg.1430

88. Phosphatidylserine syntase (n-C18:0) (PSSA180), EC 2.7.8.8
   CDP-1,2-dioctadecanoylglycerol + L-serine => CMP + H+ + phosphatidylserine (dioctadecanoyl, n-C18:0)  (cytosol)

89. Phosphatidylserine decarboxylase (n-C18:0) (PSD180), EC 4.1.1.65
   H+ + phosphatidylserine (dioctadecanoyl, n-C18:0) => CO2 + phosphatidylethanolamine (dioctadecanoyl, n-C18:0)  (cytosol)

90. diacylglycerol kinase (n-C12:0) (DAGK120)
   1,2-Diacyl-sn-glycerol (didodecanoyl, n-C12:0) + ATP => ADP + H+ + 1,2-didodecanoyl-sn-glycerol 3-phosphate  (cytosol)
   Genes: g.1738.peg.2158

91. diacylglycerol kinase (n-C14:0) (DAGK140)
   1,2-Diacyl-sn-glycerol (ditetradecanoyl, n-C14:0) + ATP => ADP + H+ + 1,2-ditetradecanoyl-sn-glycerol 3-phosphate  (cytosol)
   Genes: g.1738.peg.2158

92. diacylglycerol kinase (n-C14:1) (DAGK141)
   1,2-Diacyl-sn-glycerol (ditetradec-7-enoyl, n-C14:1) + ATP => ADP + H+ + 1,2-ditetradec-7-enoyl-sn-glycerol 3-phosphate  (cytosol)
   Genes: g.1738.peg.2158

93. diacylglycerol kinase (n-C16:0) (DAGK160), EC 2.7.1.107
   1,2-Diacyl-sn-glycerol (dihexadecanoyl, n-C16:0) + ATP => ADP + H+ + 1,2-dihexadecanoyl-sn-glycerol 3-phosphate  (cytosol)
   Genes: g.1738.peg.2158

94. diacylglycerol kinase (n-C16:1) (DAGK161)
   1,2-Diacyl-sn-glycerol (dihexadec-9-enoyl, n-C16:1) + ATP => ADP + H+ + 1,2-dihexadec-9-enoyl-sn-glycerol 3-phosphate  (cytosol)
   Genes: g.1738.peg.2158

95. diacylglycerol kinase (n-C18:0) (DAGK180)
   1,2-Diacyl-sn-glycerol (dioctadecanoyl, n-C18:0) + ATP => ADP + H+ + 1,2-dioctadecanoyl-sn-glycerol 3-phosphate  (cytosol)
   Genes: g.1738.peg.2158

96. diacylglycerol kinase (n-C18:1) (DAGK181)
   1,2-Diacyl-sn-glycerol (dioctadec-11-enoyl, n-C18:1) + ATP => ADP + H+ + 1,2-dioctadec-11-enoyl-sn-glycerol 3-phosphate  (cytosol)
   Genes: g.1738.peg.2158

97. dihydroxyacetone kinase (DHAK), EC 2.7.1.29
   ATP + glycerone => ADP + Dihydroxyacetone phosphate + H+  (cytosol)
   Genes: g.1738.peg.1794 or g.1738.peg.1563

98. Glycerophosphodiester Phosphodiesterase (Glycerophosphocholine) (GPDDA1), EC 3.1.4.2, 3.1.4.46
   sn-Glycero-3-phosphocholine + H2O => Choline + Glycerol 3-phosphate + H+  (cytosol)
   Genes: g.1738.peg.2333

99. anteisoheptadecanoyl-Diacylglycerol kinase (IAHDGK)
   1,2-Dianteisoheptadecanoyl-sn-glycerol + ATP => ADP + H+ + 1,2-dianteisoheptadecanoyl-sn-glycerol 3-phosphate (14-methyl-hexadecanoyl, anteiso-C17)  (cytosol)
   Genes: g.1738.peg.2158

100. anteisopentadecanoyl-Diacylglycerol kinase (IAPDGK)
   1,2-Dianteisopentadecanoyl-sn-glycerol + ATP => ADP + H+ + 1,2-dianteisopentadecanoyl-sn-glycerol 3-phosphate (12-methyl-tetradecanoyl, anteiso-C15)  (cytosol)
   Genes: g.1738.peg.2158

101. isoheptadecanoyl-Diacylglycerol kinase (IHDGK)
   1,2-Diisoheptadecanoyl-sn-glycerol + ATP => ADP + H+ + 1,2-diisoheptadecanoyl-sn-glycerol 3-phosphate (15-methyl-hexadecanoyl, iso-C17)  (cytosol)
   Genes: g.1738.peg.2158

102. isohexadecanoyl-Diacylglycerol kinase (IHXDGK)
   1,2-Diisohexadecanoyl-sn-glycerol + ATP => ADP + H+ + 1,2-diisohexadecanoyl-sn-glycerol 3-phosphate (14-methyl-pentadecanoyl, iso-C16)  (cytosol)
   Genes: g.1738.peg.2158

103. isopentadecanoyl-Diacylglycerol kinase (IPDGK)
   1,2-Diisopentadecanoyl-sn-glycerol + ATP => ADP + H+ + 1,2-diisopentadecanoyl-sn-glycerol 3-phosphate (13-methyl-tetradecanoyl, iso-C15)  (cytosol)
   Genes: g.1738.peg.2158

104. isotetradecanoyl-Diacylglycerol kinase (ITDGK)
   1,2-Diisotetradecanoyl-sn-glycerol + ATP => ADP + H+ + 1,2-diisotetradecanoyl-sn-glycerol 3-phosphate (12-methyl-tridecanoyl, iso-C14)  (cytosol)
   Genes: g.1738.peg.2158

105. Lysophospholipase L1 (2-acylglycerophosphoethanolamine, n-C12:0) (LPLIPAL1E120)
   1-Acyl-sn-glycero-3-phosphoethanolamine (n-C12:0) + H2O => laurate + sn-Glycero-3-phosphoethanolamine + H+  (cytosol)
   Genes: g.1738.peg.1215 or g.1738.peg.2961

106. Glycerophosphodiester phosphodiesterase (Glycerophosphoethanolamine) (GPDDA2), EC 3.1.4.2, 3.1.4.46
   sn-Glycero-3-phosphoethanolamine + H2O => Ethanolamine + Glycerol 3-phosphate + H+  (cytosol)
   Genes: g.1738.peg.2333

107. Lysophospholipase L1 (2-acylglycerophosphoethanolamine, n-C14:0) (LPLIPAL1E140)
   1-Acyl-sn-glycero-3-phosphoethanolamine (n-C14:0) + H2O => sn-Glycero-3-phosphoethanolamine + H+ + tetradecanoate (n-C14:0)  (cytosol)
   Genes: g.1738.peg.1215 or g.1738.peg.2961

108. Lysophospholipase L1 (2-acylglycerophosphoethanolamine, n-C14:1) (LPLIPAL1E141)
   1-Acyl-sn-glycero-3-phosphoethanolamine (n-C14:1) + H2O => sn-Glycero-3-phosphoethanolamine + H+ + tetradecenoate (n-C14:1)  (cytosol)
   Genes: g.1738.peg.1215 or g.1738.peg.2961

109. Lysophospholipase L1 (2-acylglycerophosphoethanolamine, n-C16:0) (LPLIPAL1E160)
   1-Acyl-sn-glycero-3-phosphoethanolamine (n-C16:0) + H2O => sn-Glycero-3-phosphoethanolamine + H+ + Hexadecanoate (n-C16:0)  (cytosol)
   Genes: g.1738.peg.1215 or g.1738.peg.2961

110. Lysophospholipase L1 (2-acylglycerophosphoethanolamine, n-C16:1) (LPLIPAL1E161)
   1-Acyl-sn-glycero-3-phosphoethanolamine (n-C16:1) + H2O => sn-Glycero-3-phosphoethanolamine + H+ + Hexadecenoate (n-C16:1)  (cytosol)
   Genes: g.1738.peg.1215 or g.1738.peg.2961

111. Lysophospholipase L1 (2-acylglycerophosphoethanolamine, n-C18:0) (LPLIPAL1E180)
   1-Acyl-sn-glycero-3-phosphoethanolamine (n-C18:0) + H2O => sn-Glycero-3-phosphoethanolamine + H+ + octadecanoate (n-C18:0)  (cytosol)
   Genes: g.1738.peg.1215 or g.1738.peg.2961

112. Lysophospholipase L1 (2-acylglycerophosphoethanolamine, n-C18:1) (LPLIPAL1E181)
   1-Acyl-sn-glycero-3-phosphoethanolamine (n-C18:1) + H2O => sn-Glycero-3-phosphoethanolamine + H+ + octadecenoate (n-C18:1)  (cytosol)
   Genes: g.1738.peg.1215 or g.1738.peg.2961

113. Lysophospholipase L1 (2-acylglycerophosphoglycerol, n-C12:0) (LPLIPAL1G120)
   1-Acyl-sn-glycero-3-phosphoglycerol (n-C12:0) + H2O => laurate + Glycerophosphoglycerol + H+  (cytosol)
   Genes: g.1738.peg.1215 or g.1738.peg.2961

114. Glycerophosphodiester phosphodiesterase (Glycerophosphoglycerol) (GPDDA4), EC 3.1.4.46
   Glycerophosphoglycerol + H2O => Glycerol 3-phosphate + Glycerol + H+  (cytosol)
   Genes: g.1738.peg.2333

115. Lysophospholipase L1 (2-acylglycerophosphoglycerol, n-C14:0) (LPLIPAL1G140)
   1-Acyl-sn-glycero-3-phosphoglycerol (n-C14:0) + H2O => Glycerophosphoglycerol + H+ + tetradecanoate (n-C14:0)  (cytosol)
   Genes: g.1738.peg.1215 or g.1738.peg.2961

116. Lysophospholipase L1 (2-acylglycerophosphoglycerol, n-C14:1) (LPLIPAL1G141)
   1-Acyl-sn-glycero-3-phosphoglycerol (n-C14:1) + H2O => Glycerophosphoglycerol + H+ + tetradecenoate (n-C14:1)  (cytosol)
   Genes: g.1738.peg.1215 or g.1738.peg.2961

117. Lysophospholipase L1 (2-acylglycerophosphoglycerol, n-C16:0) (LPLIPAL1G160)
   1-Acyl-sn-glycero-3-phosphoglycerol (n-C16:0) + H2O => Glycerophosphoglycerol + H+ + Hexadecanoate (n-C16:0)  (cytosol)
   Genes: g.1738.peg.1215 or g.1738.peg.2961

118. Lysophospholipase L1 (2-acylglycerophosphoglycerol, n-C16:1) (LPLIPAL1G161)
   1-Acyl-sn-glycero-3-phosphoglycerol (n-C16:1) + H2O => Glycerophosphoglycerol + H+ + Hexadecenoate (n-C16:1)  (cytosol)
   Genes: g.1738.peg.1215 or g.1738.peg.2961

119. Lysophospholipase L1 (2-acylglycerophosphoglycerol, n-C18:0) (LPLIPAL1G180)
   1-Acyl-sn-glycero-3-phosphoglycerol (n-C18:0) + H2O => Glycerophosphoglycerol + H+ + octadecanoate (n-C18:0)  (cytosol)
   Genes: g.1738.peg.1215 or g.1738.peg.2961

120. Lysophospholipase L1 (2-acylglycerophosphoglycerol, n-C18:1) (LPLIPAL1G181)
   1-Acyl-sn-glycero-3-phosphoglycerol (n-C18:1) + H2O => Glycerophosphoglycerol + H+ + octadecenoate (n-C18:1)  (cytosol)
   Genes: g.1738.peg.1215 or g.1738.peg.2961

121. Lysophospholipase L2 (2-acylglycerophosphotidate, n-C12:0) (LPLIPAL2A120), EC 3.1.1.5
   2-dodecanoyl-sn-glycerol 3-phosphate + H2O => laurate + Glycerol 3-phosphate + 2 H+  (cytosol)
   Genes: g.1738.peg.1215 or g.1738.peg.2961

122. Lysophospholipase L2 (2-acylglycerophosphotidate, n-C14:0) (LPLIPAL2A140), EC 3.1.1.5
   2-tetradecanoyl-sn-glycerol 3-phosphate + H2O => Glycerol 3-phosphate + 2 H+ + tetradecanoate (n-C14:0)  (cytosol)
   Genes: g.1738.peg.1215 or g.1738.peg.2961

123. Lysophospholipase L2 (2-acylglycerophosphotidate, n-C14:1) (LPLIPAL2A141), EC 3.1.1.5
   2-tetradec-7-enoyl-sn-glycerol 3-phosphate + H2O => Glycerol 3-phosphate + 2 H+ + tetradecenoate (n-C14:1)  (cytosol)
   Genes: g.1738.peg.1215 or g.1738.peg.2961

124. Lysophospholipase L2 (2-acylglycerophosphotidate, n-C16:0) (LPLIPAL2A160), EC 3.1.1.5
   2-hexadecanoyl-sn-glycerol 3-phosphate + H2O => Glycerol 3-phosphate + 2 H+ + Hexadecanoate (n-C16:0)  (cytosol)
   Genes: g.1738.peg.1215 or g.1738.peg.2961

125. Lysophospholipase L2 (2-acylglycerophosphotidate, n-C16:1) (LPLIPAL2A161)
   2-hexadec-9-enoyl-sn-glycerol 3-phosphate + H2O => Glycerol 3-phosphate + 2 H+ + Hexadecenoate (n-C16:1)  (cytosol)
   Genes: g.1738.peg.1215 or g.1738.peg.2961

126. Lysophospholipase L2 (2-acylglycerophosphotidate, n-C18:0) (LPLIPAL2A180), EC 3.1.1.5
   2-octadecanoyl-sn-glycerol 3-phosphate + H2O => Glycerol 3-phosphate + 2 H+ + octadecanoate (n-C18:0)  (cytosol)
   Genes: g.1738.peg.1215 or g.1738.peg.2961

127. Lysophospholipase L2 (2-acylglycerophosphotidate, n-C18:1) (LPLIPAL2A181)
   2-octadec-11-enoyl-sn-glycerol 3-phosphate + H2O => Glycerol 3-phosphate + 2 H+ + octadecenoate (n-C18:1)  (cytosol)
   Genes: g.1738.peg.1215 or g.1738.peg.2961

128. Lysophospholipase L2 (2-acylglycerophosphoethanolamine, n-C12:0) (LPLIPAL2E120)
   2-Acyl-sn-glycero-3-phosphoethanolamine (n-C12:0) + H2O => laurate + sn-Glycero-3-phosphoethanolamine + H+  (cytosol)
   Genes: g.1738.peg.1215 or g.1738.peg.2961

129. Lysophospholipase L2 (2-acylglycerophosphoethanolamine, n-C14:0) (LPLIPAL2E140)
   2-Acyl-sn-glycero-3-phosphoethanolamine (n-C14:0) + H2O => sn-Glycero-3-phosphoethanolamine + H+ + tetradecanoate (n-C14:0)  (cytosol)
   Genes: g.1738.peg.1215 or g.1738.peg.2961

130. Lysophospholipase L2 (2-acylglycerophosphoethanolamine, n-C14:1) (LPLIPAL2E141)
   2-Acyl-sn-glycero-3-phosphoethanolamine (n-C14:1) + H2O => sn-Glycero-3-phosphoethanolamine + H+ + tetradecenoate (n-C14:1)  (cytosol)
   Genes: g.1738.peg.1215 or g.1738.peg.2961

131. Lysophospholipase L2 (2-acylglycerophosphoethanolamine, n-C16:0) (LPLIPAL2E160), EC 3.1.1.5
   2-Acyl-sn-glycero-3-phosphoethanolamine (n-C16:0) + H2O => sn-Glycero-3-phosphoethanolamine + H+ + Hexadecanoate (n-C16:0)  (cytosol)
   Genes: g.1738.peg.1215 or g.1738.peg.2961

132. Lysophospholipase L2 (2-acylglycerophosphoethanolamine, n-C16:1) (LPLIPAL2E161)
   2-Acyl-sn-glycero-3-phosphoethanolamine (n-C16:1) + H2O => sn-Glycero-3-phosphoethanolamine + H+ + Hexadecenoate (n-C16:1)  (cytosol)
   Genes: g.1738.peg.1215 or g.1738.peg.2961

133. Lysophospholipase L2 (2-acylglycerophosphoethanolamine, n-C18:0) (LPLIPAL2E180), EC 3.1.1.5
   2-Acyl-sn-glycero-3-phosphoethanolamine (n-C18:0) + H2O => sn-Glycero-3-phosphoethanolamine + H+ + octadecanoate (n-C18:0)  (cytosol)
   Genes: g.1738.peg.1215 or g.1738.peg.2961

134. Lysophospholipase L2 (2-acylglycerophosphoethanolamine, n-C18:1) (LPLIPAL2E181)
   2-Acyl-sn-glycero-3-phosphoethanolamine (n-C18:1) + H2O => sn-Glycero-3-phosphoethanolamine + H+ + octadecenoate (n-C18:1)  (cytosol)
   Genes: g.1738.peg.1215 or g.1738.peg.2961

135. Lysophospholipase L2 (2-acylglycerophosphoglycerol, n-C12:0) (LPLIPAL2G120)
   2-Acyl-sn-glycero-3-phosphoglycerol (n-C12:0) + H2O => laurate + Glycerophosphoglycerol + H+  (cytosol)
   Genes: g.1738.peg.1215 or g.1738.peg.2961

136. Lysophospholipase L2 (2-acylglycerophosphoglycerol, n-C14:0) (LPLIPAL2G140)
   2-Acyl-sn-glycero-3-phosphoglycerol (n-C14:0) + H2O => Glycerophosphoglycerol + H+ + tetradecanoate (n-C14:0)  (cytosol)
   Genes: g.1738.peg.1215 or g.1738.peg.2961

137. Lysophospholipase L2 (2-acylglycerophosphoglycerol, n-C14:1) (LPLIPAL2G141)
   2-Acyl-sn-glycero-3-phosphoglycerol (n-C14:1) + H2O => Glycerophosphoglycerol + H+ + tetradecenoate (n-C14:1)  (cytosol)
   Genes: g.1738.peg.1215 or g.1738.peg.2961

138. Lysophospholipase L2 (2-acylglycerophosphoglycerol, n-C16:0) (LPLIPAL2G160)
   2-Acyl-sn-glycero-3-phosphoglycerol (n-C16:0) + H2O => Glycerophosphoglycerol + H+ + Hexadecanoate (n-C16:0)  (cytosol)
   Genes: g.1738.peg.1215 or g.1738.peg.2961

139. Lysophospholipase L2 (2-acylglycerophosphoglycerol, n-C16:1) (LPLIPAL2G161)
   2-Acyl-sn-glycero-3-phosphoglycerol (n-C16:1) + H2O => Glycerophosphoglycerol + H+ + Hexadecenoate (n-C16:1)  (cytosol)
   Genes: g.1738.peg.1215 or g.1738.peg.2961

140. Lysophospholipase L2 (2-acylglycerophosphoglycerol, n-C18:0) (LPLIPAL2G180)
   2-Acyl-sn-glycero-3-phosphoglycerol (n-C18:0) + H2O => Glycerophosphoglycerol + H+ + octadecanoate (n-C18:0)  (cytosol)
   Genes: g.1738.peg.1215 or g.1738.peg.2961

141. Lysophospholipase L2 (2-acylglycerophosphoglycerol, n-C18:1) (LPLIPAL2G181)
   2-Acyl-sn-glycero-3-phosphoglycerol (n-C18:1) + H2O => Glycerophosphoglycerol + H+ + octadecenoate (n-C18:1)  (cytosol)
   Genes: g.1738.peg.1215 or g.1738.peg.2961

Genes: g.1738.peg.2435, g.1738.peg.1490, g.1738.peg.2158, g.1738.peg.2241, g.1738.peg.1794, g.1738.peg.1563, g.1738.peg.1531, g.1738.peg.1806, g.1738.peg.1430, g.1738.peg.1894, g.1738.peg.2333, g.1738.peg.1215, g.1738.peg.2961, g.1738.peg.2983